Transport, periplasmatic in Escherichia coli KTE16 (part 5 of 5)
Subsystem of AGORA2 Escherichia coli KTE16, a genome-scale metabolic model of Escherichia coli KTE16, version 2.01. It holds 1142 reactions.

922. SKF 104557 Carbamyl Glucuronide diffusion extracellular to periplasm
   SKF 104557 Carbamyl Glucuronide [extracellular space] <=> SKF 104557 Carbamyl Glucuronide [periplasm]

923. Glucuronate transport in via proton symport SKF 104557 Carbamyl Glucuronide, periplasmatic
   proton [periplasm] + SKF 104557 Carbamyl Glucuronide [periplasm] => proton [cytosol] + SKF 104557 Carbamyl Glucuronide [cytosol]

924. beta-glucuronidase reaction product export SKF 104557  (N-Despropyl Ropinirole), periplasmatic
   SKF 104557 (N-Despropyl Ropinirole) [cytosol] => SKF 104557 (N-Despropyl Ropinirole) [periplasm]

925. SKF 104557  (N-Despropyl Ropinirole) diffusion extracellular to periplasm
   SKF 104557 (N-Despropyl Ropinirole) [extracellular space] <=> SKF 104557 (N-Despropyl Ropinirole) [periplasm]

926. SKF 96990 Glucuronide diffusion extracellular to periplasm
   SKF 96990 Glucuronide [extracellular space] <=> SKF 96990 Glucuronide [periplasm]

927. Glucuronate transport in via proton symport SKF 96990 Glucuronide, periplasmatic
   proton [periplasm] + SKF 96990 Glucuronide [periplasm] => proton [cytosol] + SKF 96990 Glucuronide [cytosol]

928. beta-glucuronidase reaction product export SKF 96990, periplasmatic
   SKF 96990 [cytosol] => SKF 96990 [periplasm]

929. SKF 96990 diffusion extracellular to periplasm
   SKF 96990 [extracellular space] <=> SKF 96990 [periplasm]

930. SKF 89124 Glucuronide diffusion extracellular to periplasm
   SKF 89124 Glucuronide [extracellular space] <=> SKF 89124 Glucuronide [periplasm]

931. Glucuronate transport in via proton symport SKF 89124 Glucuronide, periplasmatic
   proton [periplasm] + SKF 89124 Glucuronide [periplasm] => proton [cytosol] + SKF 89124 Glucuronide [cytosol]

932. beta-glucuronidase reaction product export Hydroxy Ropinirole, periplasmatic
   Hydroxy Ropinirole [cytosol] => Hydroxy Ropinirole [periplasm]

933. Hydroxy Ropinirole diffusion extracellular to periplasm
   Hydroxy Ropinirole [extracellular space] <=> Hydroxy Ropinirole [periplasm]

934. rosuvastatin-glucuronide diffusion extracellular to periplasm
   rosuvastatin-glucuronide [extracellular space] <=> rosuvastatin-glucuronide [periplasm]

935. Glucuronate transport in via proton symport rosuvastatin-glucuronide, periplasmatic
   proton [periplasm] + rosuvastatin-glucuronide [periplasm] => proton [cytosol] + rosuvastatin-glucuronide [cytosol]

936. beta-glucuronidase reaction product export rosuvastatin, periplasmatic
   rosuvastatin [cytosol] => rosuvastatin [periplasm]

937. rosuvastatin diffusion extracellular to periplasm
   rosuvastatin [extracellular space] <=> rosuvastatin [periplasm]

938. R-6-Hydroxywarfarin Glucuronate diffusion extracellular to periplasm
   R-6-Hydroxywarfarin Glucuronate [extracellular space] <=> R-6-Hydroxywarfarin Glucuronate [periplasm]

939. Glucuronate transport in via proton symport R-6-Hydroxywarfarin Glucuronate, periplasmatic
   R-6-Hydroxywarfarin Glucuronate [periplasm] + proton [periplasm] => R-6-Hydroxywarfarin Glucuronate [cytosol] + proton [cytosol]

940. beta-glucuronidase reaction product export R-6-Hydroxywarfarin, periplasmatic
   R-6-Hydroxywarfarin [cytosol] => R-6-Hydroxywarfarin [periplasm]

941. R-6-Hydroxywarfarin diffusion extracellular to periplasm
   R-6-Hydroxywarfarin [extracellular space] <=> R-6-Hydroxywarfarin [periplasm]

942. R-7-Hydroxy Warfarin Glucuronate diffusion extracellular to periplasm
   R-7-Hydroxy Warfarin Glucuronate [extracellular space] <=> R-7-Hydroxy Warfarin Glucuronate [periplasm]

943. Glucuronate transport in via proton symport R-7-Hydroxy Warfarin Glucuronate, periplasmatic
   R-7-Hydroxy Warfarin Glucuronate [periplasm] + proton [periplasm] => R-7-Hydroxy Warfarin Glucuronate [cytosol] + proton [cytosol]

944. beta-glucuronidase reaction product export R-7-Hydroxywarfarin, periplasmatic
   R-7-Hydroxywarfarin [cytosol] => R-7-Hydroxywarfarin [periplasm]

945. R-7-Hydroxywarfarin diffusion extracellular to periplasm
   R-7-Hydroxywarfarin [extracellular space] <=> R-7-Hydroxywarfarin [periplasm]

946. R-8-Hydroxywarfarin Glucuronate diffusion extracellular to periplasm
   R-8-Hydroxywarfarin Glucuronate [extracellular space] <=> R-8-Hydroxywarfarin Glucuronate [periplasm]

947. Glucuronate transport in via proton symport R-8-Hydroxywarfarin Glucuronate, periplasmatic
   R-8-Hydroxywarfarin Glucuronate [periplasm] + proton [periplasm] => R-8-Hydroxywarfarin Glucuronate [cytosol] + proton [cytosol]

948. beta-glucuronidase reaction product export R-8-Hydroxywarfarin, periplasmatic
   R-8-Hydroxywarfarin [cytosol] => R-8-Hydroxywarfarin [periplasm]

949. R-8-Hydroxywarfarin diffusion extracellular to periplasm
   R-8-Hydroxywarfarin [extracellular space] <=> R-8-Hydroxywarfarin [periplasm]

950. Salicin diffusion extracellular to periplasm
   Salicin [extracellular space] <=> Salicin [periplasm]

951. salicin transport via PEP:Pyr PTS, periplasmatic
   Phosphoenolpyruvate [cytosol] + Salicin [periplasm] => Pyruvate [cytosol] + Salicin 6-phosphate [cytosol]

952. D-glucitol diffusion extracellular to periplasm
   D-glucitol [extracellular space] <=> D-glucitol [periplasm]

953. D sorbitol transport via PEPPyr PTS, periplasmatic
   Phosphoenolpyruvate [cytosol] + D-glucitol [periplasm] => Pyruvate [cytosol] + D-Sorbitol 6-phosphate [cytosol]

954. beta-glucuronidase reaction product export Sb-611855 (Intermediate Of M3), periplasmatic
   Sb-611855 (Intermediate Of M3) [cytosol] => Sb-611855 (Intermediate Of M3) [periplasm]

955. Sb-611855 (Intermediate Of M3) diffusion extracellular to periplasm
   Sb-611855 (Intermediate Of M3) [extracellular space] <=> Sb-611855 (Intermediate Of M3) [periplasm]

956. beta-glucuronidase reaction product export Sb_Y (Intermediate Of M4), periplasmatic
   Sb_Y (Intermediate Of M4) [cytosol] => Sb_Y (Intermediate Of M4) [periplasm]

957. Sb_Y (Intermediate Of M4) diffusion extracellular to periplasm
   Sb_Y (Intermediate Of M4) [extracellular space] <=> Sb_Y (Intermediate Of M4) [periplasm]

958. SCH 488128 diffusion extracellular to periplasm
   SCH 488128 [extracellular space] <=> SCH 488128 [periplasm]

959. Glucuronate transport in via proton symport SCH 488128, periplasmatic
   proton [periplasm] + SCH 488128 [periplasm] => proton [cytosol] + SCH 488128 [cytosol]

960. SCH 57871 Glucuronide diffusion extracellular to periplasm
   SCH 57871 Glucuronide [extracellular space] <=> SCH 57871 Glucuronide [periplasm]

961. Glucuronate transport in via proton symport SCH 57871 Glucuronide, periplasmatic
   proton [periplasm] + SCH 57871 Glucuronide [periplasm] => proton [cytosol] + SCH 57871 Glucuronide [cytosol]

962. beta-glucuronidase reaction product export SCH 57871, periplasmatic
   SCH 57871 [cytosol] => SCH 57871 [periplasm]

963. SCH 57871 diffusion extracellular to periplasm
   SCH 57871 [extracellular space] <=> SCH 57871 [periplasm]

964. selenite diffusion extracellular to periplasm
   selenite [extracellular space] <=> selenite [periplasm]

965. selenate diffusion extracellular to periplasm
   selenate [extracellular space] <=> selenate [periplasm]

966. D-serine diffusion extracellular to periplasm
   D-serine [extracellular space] <=> D-serine [periplasm]

967. d_Serine transport via proton symport, periplasmatic
   proton [periplasm] + D-serine [periplasm] <=> proton [cytosol] + D-serine [cytosol]

968. L-serine diffusion extracellular to periplasm
   L-serine [extracellular space] <=> L-serine [periplasm]

969. Major Facilitator (Mfs) Tcdb:2.A.18.8.1, periplasmatic
   proton [periplasm] + L-serine [periplasm] => proton [cytosol] + L-serine [cytosol]

970. Major Facilitator (Mfs) Tcdb:2.A.1.44.1, periplasmatic
   L-serine [periplasm] <=> L-serine [cytosol]

971. Nw 1689 Acyl Glucuronide diffusion extracellular to periplasm
   Nw 1689 Acyl Glucuronide [extracellular space] <=> Nw 1689 Acyl Glucuronide [periplasm]

972. Glucuronate transport in via proton symport Nw 1689 Acyl Glucuronide, periplasmatic
   proton [periplasm] + Nw 1689 Acyl Glucuronide [periplasm] => proton [cytosol] + Nw 1689 Acyl Glucuronide [cytosol]

973. beta-glucuronidase reaction product export Nw 1689 (N-Dealkylated Safinamide), periplasmatic
   Nw 1689 (N-Dealkylated Safinamide) [cytosol] => Nw 1689 (N-Dealkylated Safinamide) [periplasm]

974. Nw 1689 (N-Dealkylated Safinamide) diffusion extracellular to periplasm
   Nw 1689 (N-Dealkylated Safinamide) [extracellular space] <=> Nw 1689 (N-Dealkylated Safinamide) [periplasm]

975. Sulfathiazole Glucuronide diffusion extracellular to periplasm
   Sulfathiazole Glucuronide [extracellular space] <=> Sulfathiazole Glucuronide [periplasm]

976. Glucuronate transport in via proton symport Sulfathiazole Glucuronide, periplasmatic
   proton [periplasm] + Sulfathiazole Glucuronide [periplasm] => proton [cytosol] + Sulfathiazole Glucuronide [cytosol]

977. beta-glucuronidase reaction product export Sulfathiazole, periplasmatic
   Sulfathiazole [cytosol] => Sulfathiazole [periplasm]

978. Sulfathiazole diffusion extracellular to periplasm
   Sulfathiazole [extracellular space] <=> Sulfathiazole [periplasm]

979. Siroheme diffusion extracellular to periplasm
   Siroheme [extracellular space] <=> Siroheme [periplasm]

980. Siroheme transport via ABC system, periplasmatic
   ATP [cytosol] + Water [cytosol] + Siroheme [periplasm] => ADP [cytosol] + proton [cytosol] + hydrogenphosphate [cytosol] + Siroheme [cytosol]

981. simvastatin-acyl-glucuronide diffusion extracellular to periplasm
   simvastatin-acyl-glucuronide [extracellular space] <=> simvastatin-acyl-glucuronide [periplasm]

982. Glucuronate transport in via proton symport simvastatin-acyl-glucuronide, periplasmatic
   proton [periplasm] + simvastatin-acyl-glucuronide [periplasm] => proton [cytosol] + simvastatin-acyl-glucuronide [cytosol]

983. 2-Sulfamoylacetylphenol Glucuronide diffusion extracellular to periplasm
   2-Sulfamoylacetylphenol Glucuronide [extracellular space] <=> 2-Sulfamoylacetylphenol Glucuronide [periplasm]

984. Glucuronate transport in via proton symport 2-Sulfamoylacetylphenol Glucuronide, periplasmatic
   proton [periplasm] + 2-Sulfamoylacetylphenol Glucuronide [periplasm] => proton [cytosol] + 2-Sulfamoylacetylphenol Glucuronide [cytosol]

985. beta-glucuronidase reaction product export 2-Sulfamoylacetylphenol, periplasmatic
   2-Sulfamoylacetylphenol [cytosol] => 2-Sulfamoylacetylphenol [periplasm]

986. 2-Sulfamoylacetylphenol diffusion extracellular to periplasm
   2-Sulfamoylacetylphenol [extracellular space] <=> 2-Sulfamoylacetylphenol [periplasm]

987. beta-glucuronidase reaction product export simvastatin dihydroxy acid form, periplasmatic
   simvastatin dihydroxy acid form [cytosol] => simvastatin dihydroxy acid form [periplasm]

988. simvastatin dihydroxy acid form diffusion extracellular to periplasm
   simvastatin dihydroxy acid form [extracellular space] <=> simvastatin dihydroxy acid form [periplasm]

989. SN38 glucuronide diffusion extracellular to periplasm
   SN38 glucuronide [extracellular space] <=> SN38 glucuronide [periplasm]

990. Glucuronate transport in via proton symport SN38 glucuronide, periplasmatic
   proton [periplasm] + SN38 glucuronide [periplasm] => proton [cytosol] + SN38 glucuronide [cytosol]

991. beta-glucuronidase reaction product export SN-38 (active metabolite of irinotecan), periplasmatic
   SN-38 [cytosol] => SN-38 [periplasm]

992. SN-38 diffusion extracellular to periplasm
   SN-38 [extracellular space] <=> SN-38 [periplasm]

993. sulfate diffusion extracellular to periplasm
   sulfate [extracellular space] <=> sulfate [periplasm]

994. sulfate transport in via proton symport, periplasmatic
   proton [periplasm] + sulfate [periplasm] <=> proton [cytosol] + sulfate [cytosol]

995. sulfate transport via ABC system, periplasmatic, EC 3.6.3.25
   ATP [cytosol] + Water [cytosol] + sulfate [periplasm] => ADP [cytosol] + proton [cytosol] + hydrogenphosphate [cytosol] + sulfate [cytosol]

996. Spermidine diffusion extracellular to periplasm
   Spermidine [extracellular space] <=> Spermidine [periplasm]

997. spermidine transport via ABC system, periplasmatic, EC 3.6.3.31
   ATP [cytosol] + Water [cytosol] + Spermidine [periplasm] => ADP [cytosol] + proton [cytosol] + hydrogenphosphate [cytosol] + Spermidine [cytosol]

998. Sulfinpyrazone Glucuronide diffusion extracellular to periplasm
   Sulfinpyrazone Glucuronide [extracellular space] <=> Sulfinpyrazone Glucuronide [periplasm]

999. Glucuronate transport in via proton symport Sulfinpyrazone Glucuronide, periplasmatic
   proton [periplasm] + Sulfinpyrazone Glucuronide [periplasm] => proton [cytosol] + Sulfinpyrazone Glucuronide [cytosol]

1000. Sulfinpyrazone Sulfone Glucuronide diffusion extracellular to periplasm
   Sulfinpyrazone Sulfone Glucuronide [extracellular space] <=> Sulfinpyrazone Sulfone Glucuronide [periplasm]

1001. Glucuronate transport in via proton symport Sulfinpyrazone Sulfone Glucuronide, periplasmatic
   proton [periplasm] + Sulfinpyrazone Sulfone Glucuronide [periplasm] => proton [cytosol] + Sulfinpyrazone Sulfone Glucuronide [cytosol]

1002. beta-glucuronidase reaction product export Sulfinpyrazone Sulfone, periplasmatic
   Sulfinpyrazone Sulfone [cytosol] => Sulfinpyrazone Sulfone [periplasm]

1003. Sulfinpyrazone Sulfone diffusion extracellular to periplasm
   Sulfinpyrazone Sulfone [extracellular space] <=> Sulfinpyrazone Sulfone [periplasm]

1004. beta-glucuronidase reaction product export Sulfinpyrazone, periplasmatic
   Sulfinpyrazone [cytosol] => Sulfinpyrazone [periplasm]

1005. Sulfinpyrazone diffusion extracellular to periplasm
   Sulfinpyrazone [extracellular space] <=> Sulfinpyrazone [periplasm]

1006. Sitagliptin M3 (Ether Glucuronide Conjugate Of A Hydroxylated Derivative) diffusion extracellular to periplasm
   Sitagliptin M3 (Ether Glucuronide Conjugate Of A Hydroxylated Derivative) [extracellular space] <=> Sitagliptin M3 (Ether Glucuronide Conjugate Of A Hydroxylated Derivative) [periplasm]

1007. Glucuronate transport in via proton symport Sitagliptin M3 (Ether Glucuronide Conjugate Of A Hydroxylated Derivative), periplasm... <Preview truncated at 128 characters>
   proton [periplasm] + Sitagliptin M3 (Ether Glucuronide Conjugate Of A Hydroxylated Derivative) [periplasm] => proton [cytosol] + Sitagliptin M3 (Ether Glucuronide Conjugate Of A Hydroxylated Derivative) [cytosol]

1008. Sitagliptin M4 (N-Carbomyl Glucuronide Conjugate) diffusion extracellular to periplasm
   Sitagliptin M4 (N-Carbomyl Glucuronide Conjugate) [extracellular space] <=> Sitagliptin M4 (N-Carbomyl Glucuronide Conjugate) [periplasm]

1009. Glucuronate transport in via proton symport Sitagliptin M4 (N-Carbomyl Glucuronide Conjugate), periplasmatic
   proton [periplasm] + Sitagliptin M4 (N-Carbomyl Glucuronide Conjugate) [periplasm] => proton [cytosol] + Sitagliptin M4 (N-Carbomyl Glucuronide Conjugate) [cytosol]

1010. beta-glucuronidase reaction product export Sitagliptin, periplasmatic
   Sitagliptin [cytosol] => Sitagliptin [periplasm]

1011. Sitagliptin diffusion extracellular to periplasm
   Sitagliptin [extracellular space] <=> Sitagliptin [periplasm]

1012. Stachyose diffusion extracellular to periplasm
   Stachyose [extracellular space] <=> Stachyose [periplasm]

1013. stachyose transport via ABC system (import), periplasmatic
   ATP [cytosol] + Water [cytosol] + Stachyose [periplasm] => ADP [cytosol] + proton [cytosol] + hydrogenphosphate [cytosol] + Stachyose [cytosol]

1014. Sucrose diffusion extracellular to periplasm
   Sucrose [extracellular space] <=> Sucrose [periplasm]

1015. sucrose transport via PEP:Pyr PTS, periplasmatic
   Phosphoenolpyruvate [cytosol] + Sucrose [periplasm] => Pyruvate [cytosol] + Sucrose 6-phosphate [cytosol]

1016. sulfoacetate diffusion extracellular to periplasm
   sulfoacetate [extracellular space] <=> sulfoacetate [periplasm]

1017. sulfoacetate transport via ABC system, periplasmatic
   ATP [cytosol] + Water [cytosol] + sulfoacetate [periplasm] => ADP [cytosol] + proton [cytosol] + hydrogenphosphate [cytosol] + sulfoacetate [cytosol]

1018. S-4-Hydroxywarfarin Glucuronate diffusion extracellular to periplasm
   S-4-Hydroxywarfarin Glucuronate [extracellular space] <=> S-4-Hydroxywarfarin Glucuronate [periplasm]

1019. Glucuronate transport in via proton symport S-4-Hydroxywarfarin Glucuronate, periplasmatic
   S-4-Hydroxywarfarin Glucuronate [periplasm] + proton [periplasm] => S-4-Hydroxywarfarin Glucuronate [cytosol] + proton [cytosol]

1020. beta-glucuronidase reaction product export S-4-Hydroxywarfarin, periplasmatic
   S-4-Hydroxywarfarin [cytosol] => S-4-Hydroxywarfarin [periplasm]

1021. S-4-Hydroxywarfarin diffusion extracellular to periplasm
   S-4-Hydroxywarfarin [extracellular space] <=> S-4-Hydroxywarfarin [periplasm]

1022. S-6-Hydroxywarfarin Glucuronate diffusion extracellular to periplasm
   S-6-Hydroxywarfarin Glucuronate [extracellular space] <=> S-6-Hydroxywarfarin Glucuronate [periplasm]

1023. Glucuronate transport in via proton symport S-6-Hydroxywarfarin Glucuronate, periplasmatic
   S-6-Hydroxywarfarin Glucuronate [periplasm] + proton [periplasm] => S-6-Hydroxywarfarin Glucuronate [cytosol] + proton [cytosol]

1024. beta-glucuronidase reaction product export S-6-Hydroxywarfarin, periplasmatic
   S-6-Hydroxywarfarin [cytosol] => S-6-Hydroxywarfarin [periplasm]

1025. S-6-Hydroxywarfarin diffusion extracellular to periplasm
   S-6-Hydroxywarfarin [extracellular space] <=> S-6-Hydroxywarfarin [periplasm]

1026. D-Tagaturonate diffusion extracellular to periplasm
   D-Tagaturonate [extracellular space] <=> D-Tagaturonate [periplasm]

1027. D-Tagaturonate transport via ABC system, periplasmatic
   ATP [cytosol] + Water [cytosol] + D-Tagaturonate [periplasm] => ADP [cytosol] + proton [cytosol] + hydrogenphosphate [cytosol] + D-Tagaturonate [cytosol]

1028. N-(2-Methyl-3-Chlorophenyl)-Anthranilic Acid diffusion extracellular to periplasm
   N-(2-Methyl-3-Chlorophenyl)-Anthranilic Acid [extracellular space] <=> N-(2-Methyl-3-Chlorophenyl)-Anthranilic Acid [periplasm]

1029. Glucuronate transport in via proton symport N-(2-Methyl-3-Chlorophenyl)-Anthranilic Acid, periplasmatic
   proton [periplasm] + N-(2-Methyl-3-Chlorophenyl)-Anthranilic Acid [periplasm] => proton [cytosol] + N-(2-Methyl-3-Chlorophenyl)-Anthranilic Acid [cytosol]

1030. Taurine diffusion extracellular to periplasm
   Taurine [extracellular space] <=> Taurine [periplasm]

1031. taurine transport via ABC system, periplasmatic, EC 3.6.3.36
   ATP [cytosol] + Water [cytosol] + Taurine [periplasm] => ADP [cytosol] + proton [cytosol] + hydrogenphosphate [cytosol] + Taurine [cytosol]

1032. Taurocholate diffusion extracellular to periplasm
   taurocholate [extracellular space] <=> taurocholate [periplasm]

1033. taurochenodeoxycholate diffusion extracellular to periplasm
   taurochenodeoxycholate [extracellular space] <=> taurochenodeoxycholate [periplasm]

1034. Taurodeoxycholic acid diffusion extracellular to periplasm
   Taurodeoxycholic acid [extracellular space] <=> Taurodeoxycholic acid [periplasm]

1035. Troglitazone Glucuronide diffusion extracellular to periplasm
   Troglitazone Glucuronide [extracellular space] <=> Troglitazone Glucuronide [periplasm]

1036. Glucuronate transport in via proton symport Troglitazone Glucuronide, periplasmatic
   proton [periplasm] + Troglitazone Glucuronide [periplasm] => proton [cytosol] + Troglitazone Glucuronide [cytosol]

1037. beta-glucuronidase reaction product export Troglitazone, periplasmatic
   Troglitazone [cytosol] => Troglitazone [periplasm]

1038. Troglitazone diffusion extracellular to periplasm
   Troglitazone [extracellular space] <=> Troglitazone [periplasm]

1039. Tetrahydrofolate secretion, periplasmatic
   5,6,7,8-Tetrahydrofolate [cytosol] => 5,6,7,8-Tetrahydrofolate [periplasm]

1040. 5,6,7,8-Tetrahydrofolate diffusion extracellular to periplasm
   5,6,7,8-Tetrahydrofolate [extracellular space] <=> 5,6,7,8-Tetrahydrofolate [periplasm]

1041. Thiamin diffusion extracellular to periplasm
   Thiamin [extracellular space] <=> Thiamin [periplasm]

1042. thiamine transport via ABC system, periplasmatic
   ATP [cytosol] + Water [cytosol] + Thiamin [periplasm] => ADP [cytosol] + proton [cytosol] + hydrogenphosphate [cytosol] + Thiamin [cytosol]

1043. Thiamine Transport in via Proton Antiport, periplasmatic
   proton [cytosol] + Thiamin [periplasm] <=> proton [periplasm] + Thiamin [cytosol]

1044. L-threonine diffusion extracellular to periplasm
   L-threonine [extracellular space] <=> L-threonine [periplasm]

1045. L-threonine reversible transport via proton symport, periplasmatic
   proton [periplasm] + L-threonine [periplasm] <=> proton [cytosol] + L-threonine [cytosol]

1046. beta-glucuronidase reaction product export thiomethyl-sulphoxide-conjugate-acetaminophen, periplasmatic
   thiomethyl-sulphoxide-conjugate-acetaminophen [cytosol] => thiomethyl-sulphoxide-conjugate-acetaminophen [periplasm]

1047. thiomethyl-sulphoxide-conjugate-acetaminophen diffusion extracellular to periplasm
   thiomethyl-sulphoxide-conjugate-acetaminophen [extracellular space] <=> thiomethyl-sulphoxide-conjugate-acetaminophen [periplasm]

1048. Thymidine diffusion extracellular to periplasm
   Thymidine [extracellular space] <=> Thymidine [periplasm]

1049. Thymidine Transport in via Proton Symport Reversible, periplasmatic
   proton [periplasm] + Thymidine [periplasm] <=> proton [cytosol] + Thymidine [cytosol]

1050. beta-glucuronidase reaction product export Tolfenamic Acid 1A, periplasmatic
   Tolfenamic Acid 1A [cytosol] => Tolfenamic Acid 1A [periplasm]

1051. Tolfenamic Acid 1A diffusion extracellular to periplasm
   Tolfenamic Acid 1A [extracellular space] <=> Tolfenamic Acid 1A [periplasm]

1052. beta-glucuronidase reaction product export Tolfenamic Acid 1B, periplasmatic
   Tolfenamic Acid 1B [cytosol] => Tolfenamic Acid 1B [periplasm]

1053. Tolfenamic Acid 1B diffusion extracellular to periplasm
   Tolfenamic Acid 1B [extracellular space] <=> Tolfenamic Acid 1B [periplasm]

1054. beta-glucuronidase reaction product export Tolfenamic Acid 1X, periplasmatic
   Tolfenamic Acid 1X [cytosol] => Tolfenamic Acid 1X [periplasm]

1055. Tolfenamic Acid 1X diffusion extracellular to periplasm
   Tolfenamic Acid 1X [extracellular space] <=> Tolfenamic Acid 1X [periplasm]

1056. beta-glucuronidase reaction product export Tolfenamic Acid 2A, periplasmatic
   Tolfenamic Acid 2A [cytosol] => Tolfenamic Acid 2A [periplasm]

1057. Tolfenamic Acid 2A diffusion extracellular to periplasm
   Tolfenamic Acid 2A [extracellular space] <=> Tolfenamic Acid 2A [periplasm]

1058. beta-glucuronidase reaction product export Tolfenamic Acid 2, periplasmatic
   Tolfenamic Acid 2 [cytosol] => Tolfenamic Acid 2 [periplasm]

1059. Tolfenamic Acid 2 diffusion extracellular to periplasm
   Tolfenamic Acid 2 [extracellular space] <=> Tolfenamic Acid 2 [periplasm]

1060. beta-glucuronidase reaction product export Tolfenamic Acid 3, periplasmatic
   Tolfenamic Acid 3 [cytosol] => Tolfenamic Acid 3 [periplasm]

1061. Tolfenamic Acid 3 diffusion extracellular to periplasm
   Tolfenamic Acid 3 [extracellular space] <=> Tolfenamic Acid 3 [periplasm]

1062. beta-glucuronidase reaction product export Tolfenamic Acid 4, periplasmatic
   Tolfenamic Acid 4 [cytosol] => Tolfenamic Acid 4 [periplasm]

1063. Tolfenamic Acid 4 diffusion extracellular to periplasm
   Tolfenamic Acid 4 [extracellular space] <=> Tolfenamic Acid 4 [periplasm]

1064. N-(2-Hydroxymethyl-3-Chlorophenyl)-Anthranilic Acid  diffusion extracellular to periplasm
   N-(2-Hydroxymethyl-3-Chlorophenyl)-Anthranilic Acid [extracellular space] <=> N-(2-Hydroxymethyl-3-Chlorophenyl)-Anthranilic Acid [periplasm]

1065. Glucuronate transport in via proton symport N-(2-Hydroxymethyl-3-Chlorophenyl)-Anthranilic Acid, periplasmatic
   proton [periplasm] + N-(2-Hydroxymethyl-3-Chlorophenyl)-Anthranilic Acid [periplasm] => proton [cytosol] + N-(2-Hydroxymethyl-3-Chlorophenyl)-Anthranilic Acid [cytosol]

1066. N-(2-Hydroxymethyl-3-Chloro-4-Hydroxyphenyl)-Anthranilic Acid  diffusion extracellular to periplasm
   N-(2-Hydroxymethyl-3-Chloro-4-Hydroxyphenyl)-Anthranilic Acid [extracellular space] <=> N-(2-Hydroxymethyl-3-Chloro-4-Hydroxyphenyl)-Anthranilic Acid [periplasm]

1067. Glucuronate transport in via proton symport N-(2-Hydroxymethyl-3-Chloro-4-Hydroxyphenyl)-Anthranilic Acid, periplasmatic
   proton [periplasm] + N-(2-Hydroxymethyl-3-Chloro-4-Hydroxyphenyl)-Anthranilic Acid [periplasm] => proton [cytosol] + N-(2-Hydroxymethyl-3-Chloro-4-Hydroxyphenyl)-Anthranilic Acid [cytosol]

1068. N-(2-Formyl-3-Chlorophenyl) Anthranilic Acid  diffusion extracellular to periplasm
   N-(2-Formyl-3-Chlorophenyl) Anthranilic Acid [extracellular space] <=> N-(2-Formyl-3-Chlorophenyl) Anthranilic Acid [periplasm]

1069. Glucuronate transport in via proton symport N-(2-Formyl-3-Chlorophenyl) Anthranilic Acid, periplasmatic
   proton [periplasm] + N-(2-Formyl-3-Chlorophenyl) Anthranilic Acid [periplasm] => proton [cytosol] + N-(2-Formyl-3-Chlorophenyl) Anthranilic Acid [cytosol]

1070. Tolfenamic Acid M4A diffusion extracellular to periplasm
   Tolfenamic Acid M4A [extracellular space] <=> Tolfenamic Acid M4A [periplasm]

1071. Glucuronate transport in via proton symport Tolfenamic Acid M4A, periplasmatic
   proton [periplasm] + Tolfenamic Acid M4A [periplasm] => proton [cytosol] + Tolfenamic Acid M4A [cytosol]

1072. N-(2-Methyl-3- Chloro-4-Hydroxyphenyl)-Anthranilic Acid  diffusion extracellular to periplasm
   N-(2-Methyl-3- Chloro-4-Hydroxyphenyl)-Anthranilic Acid [extracellular space] <=> N-(2-Methyl-3- Chloro-4-Hydroxyphenyl)-Anthranilic Acid [periplasm]

1073. Glucuronate transport in via proton symport N-(2-Methyl-3- Chloro-4-Hydroxyphenyl)-Anthranilic Acid, periplasmatic
   proton [periplasm] + N-(2-Methyl-3- Chloro-4-Hydroxyphenyl)-Anthranilic Acid [periplasm] => proton [cytosol] + N-(2-Methyl-3- Chloro-4-Hydroxyphenyl)-Anthranilic Acid [cytosol]

1074. Tolfenamic Acid M5A diffusion extracellular to periplasm
   Tolfenamic Acid M5A [extracellular space] <=> Tolfenamic Acid M5A [periplasm]

1075. Glucuronate transport in via proton symport Tolfenamic Acid M5A, periplasmatic
   proton [periplasm] + Tolfenamic Acid M5A [periplasm] => proton [cytosol] + Tolfenamic Acid M5A [cytosol]

1076. Tolfenamic Acid M5B diffusion extracellular to periplasm
   Tolfenamic Acid M5B [extracellular space] <=> Tolfenamic Acid M5B [periplasm]

1077. Glucuronate transport in via proton symport Tolfenamic Acid M5B, periplasmatic
   proton [periplasm] + Tolfenamic Acid M5B [periplasm] => proton [cytosol] + Tolfenamic Acid M5B [cytosol]

1078. N-(2-Methyl-3-Chloro-5-Hydroxyphenyl)-Anthranilic Acid  diffusion extracellular to periplasm
   N-(2-Methyl-3-Chloro-5-Hydroxyphenyl)-Anthranilic Acid [extracellular space] <=> N-(2-Methyl-3-Chloro-5-Hydroxyphenyl)-Anthranilic Acid [periplasm]

1079. Glucuronate transport in via proton symport N-(2-Methyl-3-Chloro-5-Hydroxyphenyl)-Anthranilic Acid, periplasmatic
   proton [periplasm] + N-(2-Methyl-3-Chloro-5-Hydroxyphenyl)-Anthranilic Acid [periplasm] => proton [cytosol] + N-(2-Methyl-3-Chloro-5-Hydroxyphenyl)-Anthranilic Acid [cytosol]

1080. beta-glucuronidase reaction product export N-(2-Methyl-3-Chloro-5-Hydroxyphenyl)-Anthranilic Acid, periplasmatic
   N-(2-Methyl-3-Chloro-5-Hydroxyphenyl)-Anthranilic Acid [cytosol] => N-(2-Methyl-3-Chloro-5-Hydroxyphenyl)-Anthranilic Acid [periplasm]

1081. N-(2-Carboxy-3-Chlorophenyl)-Anthranilic Acid  diffusion extracellular to periplasm
   N-(2-Carboxy-3-Chlorophenyl)-Anthranilic Acid [extracellular space] <=> N-(2-Carboxy-3-Chlorophenyl)-Anthranilic Acid [periplasm]

1082. Glucuronate transport in via proton symport N-(2-Carboxy-3-Chlorophenyl)-Anthranilic Acid, periplasmatic
   proton [periplasm] + N-(2-Carboxy-3-Chlorophenyl)-Anthranilic Acid [periplasm] => proton [cytosol] + N-(2-Carboxy-3-Chlorophenyl)-Anthranilic Acid [cytosol]

1083. N-(2-Methyl-3-Chloro-4-Metoxyphenyl)-Anthranilic Acid  diffusion extracellular to periplasm
   N-(2-Methyl-3-Chloro-4-Metoxyphenyl)-Anthranilic Acid [extracellular space] <=> N-(2-Methyl-3-Chloro-4-Metoxyphenyl)-Anthranilic Acid [periplasm]

1084. Glucuronate transport in via proton symport N-(2-Methyl-3-Chloro-4-Metoxyphenyl)-Anthranilic Acid, periplasmatic
   proton [periplasm] + N-(2-Methyl-3-Chloro-4-Metoxyphenyl)-Anthranilic Acid [periplasm] => proton [cytosol] + N-(2-Methyl-3-Chloro-4-Metoxyphenyl)-Anthranilic Acid [cytosol]

1085. beta-glucuronidase reaction product export Tolfenamic Acid, periplasmatic
   Tolfenamic Acid [cytosol] => Tolfenamic Acid [periplasm]

1086. Tolfenamic Acid diffusion extracellular to periplasm
   Tolfenamic Acid [extracellular space] <=> Tolfenamic Acid [periplasm]

1087. Telmisartan Glucuronide diffusion extracellular to periplasm
   Telmisartan Glucuronide [extracellular space] <=> Telmisartan Glucuronide [periplasm]

1088. Glucuronate transport in via proton symport Telmisartan Glucuronide, periplasmatic
   proton [periplasm] + Telmisartan Glucuronide [periplasm] => proton [cytosol] + Telmisartan Glucuronide [cytosol]

1089. beta-glucuronidase reaction product export Telmisartan, periplasmatic
   Telmisartan [cytosol] => Telmisartan [periplasm]

1090. Telmisartan diffusion extracellular to periplasm
   Telmisartan [extracellular space] <=> Telmisartan [periplasm]

1091. beta-glucuronidase reaction product export thiomethyl-conjugate-acetaminophen, periplasmatic
   thiomethyl-conjugate-acetaminophen [cytosol] => thiomethyl-conjugate-acetaminophen [periplasm]

1092. thiomethyl-conjugate-acetaminophen diffusion extracellular to periplasm
   thiomethyl-conjugate-acetaminophen [extracellular space] <=> thiomethyl-conjugate-acetaminophen [periplasm]

1093. Trimethylamine N-oxide diffusion extracellular to periplasm
   Trimethylamine N-oxide [extracellular space] <=> Trimethylamine N-oxide [periplasm]

1094. trimethylamine diffusion extracellular to periplasm
   trimethylamine [extracellular space] <=> trimethylamine [periplasm]

1095. Tolcapone N-Acetyl Amino Glucuronide diffusion extracellular to periplasm
   Tolcapone N-Acetyl Amino Glucuronide [extracellular space] <=> Tolcapone N-Acetyl Amino Glucuronide [periplasm]

1096. Glucuronate transport in via proton symport Tolcapone N-Acetyl Amino Glucuronide, periplasmatic
   proton [periplasm] + Tolcapone N-Acetyl Amino Glucuronide [periplasm] => proton [cytosol] + Tolcapone N-Acetyl Amino Glucuronide [cytosol]

1097. beta-glucuronidase reaction product export Tolcapone N-Acetyl Amino Metabolite, periplasmatic
   Tolcapone N-Acetyl Amino Metabolite [cytosol] => Tolcapone N-Acetyl Amino Metabolite [periplasm]

1098. Tolcapone N-Acetyl Amino Metabolite diffusion extracellular to periplasm
   Tolcapone N-Acetyl Amino Metabolite [extracellular space] <=> Tolcapone N-Acetyl Amino Metabolite [periplasm]

1099. Tolcapone Amine Glucuronide diffusion extracellular to periplasm
   Tolcapone Amine Glucuronide [extracellular space] <=> Tolcapone Amine Glucuronide [periplasm]

1100. Glucuronate transport in via proton symport Tolcapone Amine Glucuronide, periplasmatic
   proton [periplasm] + Tolcapone Amine Glucuronide [periplasm] => proton [cytosol] + Tolcapone Amine Glucuronide [cytosol]

1101. beta-glucuronidase reaction product export Tolcapone Amine Derivative, periplasmatic
   Tolcapone Amine Derivative [cytosol] => Tolcapone Amine Derivative [periplasm]

1102. Tolcapone Amine Derivative diffusion extracellular to periplasm
   Tolcapone Amine Derivative [extracellular space] <=> Tolcapone Amine Derivative [periplasm]

1103. Tolcapone 3-Beta-D-Glucuronide diffusion extracellular to periplasm
   Tolcapone 3-Beta-D-Glucuronide [extracellular space] <=> Tolcapone 3-Beta-D-Glucuronide [periplasm]

1104. Glucuronate transport in via proton symport Tolcapone 3-Beta-D-Glucuronide, periplasmatic
   proton [periplasm] + Tolcapone 3-Beta-D-Glucuronide [periplasm] => proton [cytosol] + Tolcapone 3-Beta-D-Glucuronide [cytosol]

1105. beta-glucuronidase reaction product export Tolcapone?Ñ?è, periplasmatic
   Tolcapone [cytosol] => Tolcapone [periplasm]

1106. Tolcapone?Ñ?è diffusion extracellular to periplasm
   Tolcapone [extracellular space] <=> Tolcapone [periplasm]

1107. beta-glucuronidase reaction product export Tempol Hydroxylamine, periplasmatic
   Tempol Hydroxylamine [cytosol] => Tempol Hydroxylamine [periplasm]

1108. Tempol Hydroxylamine diffusion extracellular to periplasm
   Tempol Hydroxylamine [extracellular space] <=> Tempol Hydroxylamine [periplasm]

1109. Tempol 1-O-Glucuronide And 4-O-Glucoside diffusion extracellular to periplasm
   Tempol 1-O-Glucuronide And 4-O-Glucoside [extracellular space] <=> Tempol 1-O-Glucuronide And 4-O-Glucoside [periplasm]

1110. Glucuronate transport in via proton symport Tempol 1-O-Glucuronide And 4-O-Glucoside, periplasmatic
   proton [periplasm] + Tempol 1-O-Glucuronide And 4-O-Glucoside [periplasm] => proton [cytosol] + Tempol 1-O-Glucuronide And 4-O-Glucoside [cytosol]

1111. Tempol 4-O-Glucuronide diffusion extracellular to periplasm
   Tempol 4-O-Glucuronide [extracellular space] <=> Tempol 4-O-Glucuronide [periplasm]

1112. Glucuronate transport in via proton symport Tempol 4-O-Glucuronide, periplasmatic
   proton [periplasm] + Tempol 4-O-Glucuronide [periplasm] => proton [cytosol] + Tempol 4-O-Glucuronide [cytosol]

1113. beta-glucuronidase reaction product export Tempol 4-O-Glucoside, periplasmatic
   Tempol 4-O-Glucoside [cytosol] => Tempol 4-O-Glucoside [periplasm]

1114. Tempol 4-O-Glucoside diffusion extracellular to periplasm
   Tempol 4-O-Glucoside [extracellular space] <=> Tempol 4-O-Glucoside [periplasm]

1115. Trehalose diffusion extracellular to periplasm
   Trehalose [extracellular space] <=> Trehalose [periplasm]

1116. trehalose transport via PEP:Pyr PTS, periplasmatic, EC 2.7.1.69
   Phosphoenolpyruvate [cytosol] + Trehalose [periplasm] => Pyruvate [cytosol] + alpha,alpha-Trehalose 6-phosphate [cytosol]

1117. L-tryptophan diffusion extracellular to periplasm
   L-tryptophan [extracellular space] <=> L-tryptophan [periplasm]

1118. L-tryptophan reversible transport via proton symport, periplasmatic
   proton [periplasm] + L-tryptophan [periplasm] <=> proton [cytosol] + L-tryptophan [cytosol]

1119. thiomethyl-sulphoxide-acetaminophen-glucuronide diffusion extracellular to periplasm
   thiomethyl-sulphoxide-acetaminophen-glucuronide [extracellular space] <=> thiomethyl-sulphoxide-acetaminophen-glucuronide [periplasm]

1120. Glucuronate transport in via proton symport thiomethyl-sulphoxide-acetaminophen-glucuronide, periplasmatic
   proton [periplasm] + thiomethyl-sulphoxide-acetaminophen-glucuronide [periplasm] => proton [cytosol] + thiomethyl-sulphoxide-acetaminophen-glucuronide [cytosol]

1121. thiosulfate(2-) diffusion extracellular to periplasm
   thiosulfate(2-) [extracellular space] <=> thiosulfate(2-) [periplasm]

1122. thiosulfate transport via ABC system, periplasmatic, EC 3.6.3.25
   ATP [cytosol] + Water [cytosol] + thiosulfate(2-) [periplasm] => ADP [cytosol] + proton [cytosol] + hydrogenphosphate [cytosol] + thiosulfate(2-) [cytosol]

1123. tetradecanoate (n-C14:0) diffusion extracellular to periplasm
   tetradecanoate (n-C14:0) [extracellular space] <=> tetradecanoate (n-C14:0) [periplasm]

1124. Tetradecanoate transport via proton symport, periplasmatic
   proton [periplasm] + tetradecanoate (n-C14:0) [periplasm] => proton [cytosol] + tetradecanoate (n-C14:0) [cytosol]

1125. L-tyrosine diffusion extracellular to periplasm
   L-tyrosine [extracellular space] <=> L-tyrosine [periplasm]

1126. L-tyrosine reversible transport via proton symport, periplasmatic
   proton [periplasm] + L-tyrosine [periplasm] <=> proton [cytosol] + L-tyrosine [cytosol]

1127. uracil diffusion extracellular to periplasm
   uracil [extracellular space] <=> uracil [periplasm]

1128. uracil transport in via proton symport, periplasmatic
   proton [periplasm] + uracil [periplasm] => proton [cytosol] + uracil [cytosol]

1129. Uridine diffusion extracellular to periplasm
   Uridine [extracellular space] <=> Uridine [periplasm]

1130. Uridine Transport in via Proton Symport Reversible, periplasmatic
   proton [periplasm] + Uridine [periplasm] <=> proton [cytosol] + Uridine [cytosol]

1131. L-valine diffusion extracellular to periplasm
   L-valine [extracellular space] <=> L-valine [periplasm]

1132. L-valine transport via ABC system, periplasmatic
   ATP [cytosol] + Water [cytosol] + L-valine [periplasm] => ADP [cytosol] + proton [cytosol] + hydrogenphosphate [cytosol] + L-valine [cytosol]

1133. L-valine reversible transport via proton symport, periplasmatic
   proton [periplasm] + L-valine [periplasm] <=> proton [cytosol] + L-valine [cytosol]

1134. Xanthine diffusion extracellular to periplasm
   Xanthine [extracellular space] <=> Xanthine [periplasm]

1135. xanthine transport in via proton symport, periplasmatic
   proton [periplasm] + Xanthine [periplasm] => proton [cytosol] + Xanthine [cytosol]

1136. xanthosine diffusion extracellular to periplasm
   xanthosine [extracellular space] <=> xanthosine [periplasm]

1137. Xanthosine transport via proton symport (periplasm), periplasmatic
   proton [periplasm] + xanthosine [periplasm] <=> proton [cytosol] + xanthosine [cytosol]

1138. aldehydo-D-xylose diffusion extracellular to periplasm
   aldehydo-D-xylose [extracellular space] <=> aldehydo-D-xylose [periplasm]

1139. D-xylose transport via ABC system, periplasmatic
   ATP [cytosol] + Water [cytosol] + aldehydo-D-xylose [periplasm] => ADP [cytosol] + proton [cytosol] + hydrogenphosphate [cytosol] + aldehydo-D-xylose [cytosol]

1140. D-Xylose Reversible Transport, periplasmatic
   aldehydo-D-xylose [periplasm] <=> aldehydo-D-xylose [cytosol]

1141. Zinc diffusion extracellular to periplasm
   Zinc [extracellular space] <=> Zinc [periplasm]

1142. zinc transport via ABC system, periplasmatic, EC 3.6.3.5
   ATP [cytosol] + Water [cytosol] + Zinc [periplasm] => ADP [cytosol] + proton [cytosol] + hydrogenphosphate [cytosol] + Zinc [cytosol]